Purine metabolism in an organism or community that the file does not name
Subsystem of Kiwi (AsaLap/PlantGEMs), a genome-scale metabolic model of an organism or community that the file does not name. It holds 50 reactions and 170 genes.

- ADP_p + Phosphoenolpyruvate_p -> ATP_p + Pyruvate_p in the compartment p. pyruvate kinase, putative (EC 2.7.1.40), encoded by PSR89222 or PSR91653 or PSS04416 or PSS28578 or PSS34274 or PSS21088 or PSR90280 or PSR90949 or PSR90280 or PSS21088 or PSR90949 or PSS34913 or PSR98327 or PSR98485 or PSS23618 or PSR98859 or PSR90280 or PSS21088 or PSR90949 or PSR90280 or PSS21088 or PSR90949 or PSR90280 or PSS21088 or PSR90949 or PSR90949 or PSR90280 or PSS21088 or PSS34274 or PSS04416 or PSS28578 or PSR91653 or PSR89222 or PSR90280 or PSS21088 or PSR90949 or PSR90949 or PSR90280 or PSS21088.
- N6-(1,2-Dicarboxyethyl)-AMP <-> Fumarate + AMP_c in the cytosol. adenylosuccinate lyase, putative / adenylosuccinase, putative (EC 4.3.2.2), encoded by PSS34496 or PSS34496.
- AMP_c + ATP_c <-> 2 ADP_c in the cytosol. adenylate kinase -related protein (EC 2.7.4.3), encoded by PSS19397 or PSR96760 or PSR95928 or PSS28776 or PSS07688.
- ADP_c + Phosphoenolpyruvate_c -> ATP_c + Pyruvate_c in the cytosol. pyruvate kinase, putative (EC 2.7.1.40), encoded by PSR89222 or PSR91653 or PSS04416 or PSS28578 or PSS34274 or PSS21088 or PSR90280 or PSR90949 or PSR90280 or PSS21088 or PSR90949 or PSS34913 or PSR98327 or PSR98485 or PSS23618 or PSR98859 or PSR90280 or PSS21088 or PSR90949 or PSR90280 or PSS21088 or PSR90949 or PSR90280 or PSS21088 or PSR90949 or PSR90949 or PSR90280 or PSS21088 or PSS34274 or PSS04416 or PSS28578 or PSR91653 or PSR89222 or PSR90280 or PSS21088 or PSR90949 or PSR90949 or PSR90280 or PSS21088.
- ATP_c + H2O_c -> ADP_c + Orthophosphate_c in the cytosol. apyrase (APY1) (EC 3.6.1.15, 3.6.1.3, 3.6.1.5, 3.6.1.8, 3.6.3.1, 3.6.3.10, 3.6.3.11, 3.6.3.12, 3.6.3.14, 3.6.3.15, 3.6.3.16, 3.6.3.17, 3.6.3.18, 3.6.3.19, 3.6.3.2, 3.6.3.20, 3.6.3.21, 3.6.3.22, 3.6.3.23, 3.6.3.24, 3.6.3.25, 3.6.3.26, 3.6.3.27, 3.6.3.28, 3.6.3.29, 3.6.3.3, 3.6.3.30, 3.6.3.31, 3.6.3.32, 3.6.3.33, 3.6.3.34, 3.6.3.35, 3.6.3.36, 3.6.3.37, 3.6.3.38, 3.6.3.39, 3.6.3.4, 3.6.3.40, 3.6.3.41, 3.6.3.42, 3.6.3.43, 3.6.3.44, 3.6.3.46, 3.6.3.47, 3.6.3.48, 3.6.3.49, 3.6.3.5, 3.6.3.50, 3.6.3.51, 3.6.3.52, 3.6.3.53, 3.6.3.6, 3.6.3.7, 3.6.3.8, 3.6.3.9, 3.6.4.1, 3.6.4.10, 3.6.4.11, 3.6.4.2, 3.6.4.3, 3.6.4.4, 3.6.4.5, 3.6.4.6, 3.6.4.7, 3.6.4.8, 3.6.4.9), encoded by PSR86653 or PSR90016 or PSR95146 or PSS26263 or PSR86653 or PSR90016 or PSR95146 or PSS26263 or PSS17305 or PSS07630 or PSR89425 or PSR96793 or PSR95968 or PSR91224 or PSR95735 or PSR87576 or PSS18074 or PSS07338 or PSR96177 or PSS13389 or PSR96278 or PSS10367 or PSS24833 or PSS07270 or PSS18162 or PSS01332 or PSS36147 or PSS13923 or PSS36394 or PSS35172 or PSR89632 or PSS11846 or PSS11573 or PSR96840 or PSS20756 or PSS26393 or PSS07869 or PSS18074 or PSS07338 or PSR96177 or PSR91224 or PSR87576 or PSR95735 or PSS13389 or PSR91224 or PSR95735 or PSR87576 or PSS18074 or PSS07338 or PSR96177 or PSS13389 or PSS13389 or PSS18074 or PSS07338 or PSR96177 or PSR91224 or PSR87576 or PSR95735 or PSS13389 or PSR88454 or PSS14536 or PSR86835 or PSS11414 or PSR91224 or PSR95735 or PSR87576 or PSS18074 or PSS07338 or PSR96177 or PSS13389 or PSS18074 or PSS07338 or PSR96177 or PSR91224 or PSR87576 or PSR95735 or PSS13389 or PSS21710 or PSS26014 or PSS29482 or PSS31288 or PSR99618 or PSS00058 or PSS19909 or PSS19818 or PSS21363 or PSS29532 or PSS21766 or PSS12123 or PSS07234 or PSR96098 or PSS07493 or PSS01332 or PSS36147 or PSS13923 or PSS36394 or PSR96840 or PSS20756 or PSS35172 or PSR89632 or PSS07270 or PSS18162 or PSS11846 or PSS11573 or PSS26393 or PSS07869 or PSS13923 or PSS36147 or PSS01332 or PSS36394 or PSS20756 or PSR96840 or PSS07270 or PSS35172 or PSR89632 or PSS18162 or PSS11846 or PSS11573 or PSS26393 or PSS07869 or PSR84100 or PSS01332 or PSS36394 or PSS13923 or PSS36147 or PSR96840 or PSS20756 or PSS35172 or PSR89632 or PSS07270 or PSS18162 or PSS11846 or PSS11573 or PSS26393 or PSS07869 or PSS21021 or PSS01326 or PSS35840 or PSS26027 or PSS31297 or PSS19112 or PSS30696 or PSS36027 or PSS21230 or PSR99908 or PSS31486 or PSS15687 or PSS24433 or PSS15688 or PSS01781 or PSS21021 or PSS07869 or PSS26027 or PSS31297 or PSS19112 or PSR95155 or PSR95155 or PSS07977 or PSS15687 or PSS24433 or PSS15688 or PSS36027 or PSS31486 or PSR99908 or PSS30696 or PSS21230 or PSS01781 or PSS20746 or PSS34783 or PSS11343 or PSS18074 or PSS07338 or PSR96177 or PSR91224 or PSR95735 or PSR87576 or PSS13389 or PSS20746 or PSS36382 or PSS19072 or PSS15999 or PSS01415 or PSS18180 or PSS15999 or PSS01415 or PSS19072 or PSS20746 or PSS36382 or PSS01416 or PSR91224 or PSR95735 or PSR87576 or PSS18074 or PSS07338 or PSR96177 or PSS13389 or PSR87576 or PSR91224 or PSR95735 or PSS18074 or PSR96177 or PSS07338 or PSS13389 or PSR98874 or PSS05062 or PSR98874 or PSS05062 or PSS23588 or PSR98521 or PSS36147 or PSS13923 or PSS01332 or PSS36394 or PSS20756 or PSR96840 or PSS35172 or PSR89632 or PSS07270 or PSS18162 or PSS11846 or PSS11573 or PSS26393 or PSS07869 or PSR89632 or PSS35172 or PSS01332 or PSS36147 or PSS13923 or PSS36394 or PSS11846 or PSS20756 or PSS11573 or PSR96840 or PSS26393 or PSS07270 or PSS18162 or PSS07869 or PSS07869 or PSS15687 or PSS24433 or PSS15688 or PSS36027 or PSS30696 or PSS21230 or PSR99908 or PSS31486 or PSS01781 or PSR86624 or PSS05616 or PSR89998 or PSS11846 or PSS26393 or PSS11573 or PSS35172 or PSR89632 or PSS36147 or PSS01332 or PSS13923 or PSS36394 or PSS07270 or PSS18162 or PSS20756 or PSR96840 or PSS07869 or PSS15999 or PSS01415 or PSS19072 or PSS20746 or PSS36382 or PSS18180 or PSS01416 or PSS26263 or PSR90016 or PSR95146 or PSR86653 or PSS10367 or PSS24833 or PSR96278 or PSR95688 or PSS05596 or PSS16183 or PSR96363 or PSR96363 or PSS34783 or PSS11343 or PSR91456 or PSS09356 or PSS36382 or PSS20746 or PSS15999 or PSS01415 or PSS19072 or PSS18180 or PSS01326 or PSS35840 or PSS01332 or PSS36394 or PSS13923 or PSS36147 or PSS20756 or PSS35172 or PSR96840 or PSR89632 or PSS07270 or PSS18162 or PSS11573 or PSS11846 or PSS26393 or PSS07869 or PSS30696 or PSS36027 or PSS21230 or PSR99908 or PSS31486 or PSS15687 or PSS24433 or PSS15688 or PSS01781 or PSS26027 or PSS31297 or PSS19112 or PSR84963 or PSR87772 or PSS13452 or PSR91107 or PSS30605 or PSR87841 or PSR90931 or PSR91120 or PSR84963 or PSR87772 or PSS13452 or PSR91107 or PSS30605 or PSR87841 or PSR90931 or PSR91120 or PSR84963 or PSR87772 or PSS13452 or PSR91107 or PSS30605 or PSR87841 or PSR90931 or PSR91120 or PSS05696 or PSS14471 or PSR98747 or PSS04951 or PSS11864 or PSS21021 or PSS07869 or PSR89632 or PSS35172 or PSS01332 or PSS36147 or PSS13923 or PSS36394 or PSS11846 or PSS11573 or PSS20756 or PSR96840 or PSS26393 or PSS18162 or PSS07270 or PSS07869 or PSS07869.
- GDP + ATP_c <-> GTP_c + ADP_c in the cytosol. nucleoside diphosphate kinase 1 (NDK1) (EC 2.7.4.6), encoded by PSS11304 or PSS09370 or PSS04248 or PSR96753.
- GMP + ATP_c <-> ADP_c + GDP in the cytosol. guanylate kinase, putative (EC 2.7.4.8), encoded by PSR85187 or PSS01463.
- IDP + ATP_c <-> ITP + ADP_c in the cytosol. nucleoside diphosphate kinase 1 (NDK1) (EC 2.7.4.6), encoded by PSS11304 or PSS09370 or PSS04248 or PSR96753.
- dADP + ATP_c <-> dATP_c + ADP_c in the cytosol. nucleoside diphosphate kinase 1 (NDK1) (EC 2.7.4.6), encoded by PSS11304 or PSS09370 or PSS04248 or PSR96753.
- dGDP + ATP_c <-> dGTP_c + ADP_c in the cytosol. nucleoside diphosphate kinase 1 (NDK1) (EC 2.7.4.6), encoded by PSS11304 or PSS09370 or PSS04248 or PSR96753.
- Thioredoxin + ADP_c -> dADP + Oxidized thioredoxin + H2O_c in the cytosol. ribonucleoside-diphosphate reductase small chain, putative / ribonucleotide reductase, putative (EC 1.17.4.1), encoded by PSS30275 or PSS26683 or PSR85298 or PSR95943 or PSR96769 or PSS07670 or PSR96769 or PSR95943 or PSS07670 or PSR85298.
- AMP_c + H2O_c -> Adenosine + Orthophosphate_c in the cytosol. acid phosphatase survival protein SurE, putative (EC 3.1.3.5), encoded by PSR96918 or PSR96172 or PSR85359 or PSR92726.
- Adenosine + H2O_c -> Inosine + NH3_c in the cytosol. adenosine/AMP deaminase family protein (EC 3.5.4.4), encoded by PSR98428 or PSS04705.
- ATP_c + Xanthosine 5'-phosphate + NH3_c -> AMP_c + Pyrophosphate_c + GMP in the cytosol. GMP synthase [glutamine-hydrolyzing], putative / glutamine amidotransferase, putative (EC 6.3.5.2), encoded by PSS11400.
- D-Ribose 5-phosphate + ATP_c <-> AMP_c + 5-Phospho-alpha-D-ribose 1-diphosphate in the cytosol. ribose-phosphate pyrophosphokinase 2 / phosphoribosyl diphosphate synthetase 2 (PRS2) (EC 2.7.6.1), encoded by PSR91656 or PSR89219 or PSS10081 or PSS24570 or PSS10081 or PSS24570 or PSR91656 or PSR89219.
- L-Glutamine_c + 5-Phospho-alpha-D-ribose 1-diphosphate + H2O_c -> 5-Phosphoribosylamine + Pyrophosphate_c + L-Glutamate_c in the cytosol. amidophosphoribosyltransferase / glutamine phosphoribosylpyrophosphate amidotransferase / phosphoribosyldiphosphate 5-amidotransferase (EC 2.4.2.14), encoded by PSS21713 or PSS26009 or PSS21713 or PSS26009 or PSS21713 or PSS26009.
- ATP_c + 5-Phosphoribosylamine + Glycine_c -> 5'-Phosphoribosylglycinamide + ADP_c + Orthophosphate_c in the cytosol. phosphoribosylamine--glycine ligase (PUR2) (EC 6.3.4.13), encoded by PSS02906 or PSS29152.
- dIDP + ATP_c <-> dITP + ADP_c in the cytosol. nucleoside diphosphate kinase 1 (NDK1) (EC 2.7.4.6), encoded by PSS11304 or PSS09370 or PSS04248 or PSR96753.
- ATP_c + 1-(5-Phospho-D-ribosyl)-5-amino-4-imidazolecarboxylate + L-Aspartate_c <-> ADP_c + Orthophosphate_c + 1-(5'-Phosphoribosyl)-5-amino-4-(N-succinocarboxamide)-imidazole in the cytosol. phosphoribosylamidoimidazole-succinocarboxamide synthase / SAICAR synthetase (PUR7) (EC 6.3.2.6), encoded by PSS17372.
- 1-(5'-Phosphoribosyl)-5-amino-4-(N-succinocarboxamide)-imidazole <-> 1-(5'-Phosphoribosyl)-5-amino-4-imidazolecarboxamide + Fumarate in the cytosol. adenylosuccinate lyase, putative / adenylosuccinase, putative (EC 4.3.2.2), encoded by PSS34496 or PSS34496.
- 10-Formyltetrahydrofolate + 1-(5'-Phosphoribosyl)-5-amino-4-imidazolecarboxamide -> 1-(5'-Phosphoribosyl)-5-formamido-4-imidazolecarboxamide + Tetrahydrofolate in the cytosol. 10-Formyltetrahydrofolate:5'-phosphoribosyl-5-amino-4-imidazolecarboxamide formyltransferase (EC 2.1.2.3), encoded by PSS34843.
- ADP_c + H2O_c -> AMP_c + Orthophosphate_c in the cytosol. apyrase (EC 3.6.1.5), encoded by PSR84588 or PSS13744 or PSS36221 or PSR84588 or PSS13744 or PSS36221.
- dGMP + H2O_c <-> Deoxyguanosine + Orthophosphate_c in the cytosol. acid phosphatase survival protein SurE, putative (EC 3.1.3.5), encoded by PSR96918 or PSR96172 or PSR85359 or PSR92726.
- dAMP + H2O_c <-> Deoxyadenosine + Orthophosphate_c in the cytosol. acid phosphatase survival protein SurE, putative (EC 3.1.3.5), encoded by PSR96918 or PSR96172 or PSR85359 or PSR92726.
- Deoxyadenosine + H2O_c <-> Deoxyinosine + NH3_c in the cytosol. adenosine/AMP deaminase family protein (EC 3.5.4.4), encoded by PSR98428 or PSS04705.
- dITP + H2O_c -> 2'-Deoxyinosine 5'-phosphate + Pyrophosphate_c in the cytosol. inosine triphosphate pyrophosphatase, putative, HAM1 family protein (EC 3.6.1.19), encoded by PSS35889.
- GMP + H2O_c -> Guanosine + Orthophosphate_c in the cytosol. acid phosphatase survival protein SurE, putative (EC 3.1.3.5), encoded by PSR96918 or PSR96172 or PSR85359 or PSR92726.
- IMP + H2O_c -> Inosine + Orthophosphate_c in the cytosol. acid phosphatase survival protein SurE, putative (EC 3.1.3.5), encoded by PSR96918 or PSR96172 or PSR85359 or PSR92726.
- IMP + NAD+ + H2O_c <-> Xanthosine 5'-phosphate + NADH + H+_c in the cytosol. inosine-5'-monophosphate dehydrogenase, putative (EC 1.1.1.205), encoded by PSR92593 or PSR92593.
- ATP_c + Xanthosine 5'-phosphate + L-Glutamine_c + H2O_c -> AMP_c + Pyrophosphate_c + GMP + L-Glutamate_c in the cytosol. GMP synthase [glutamine-hydrolyzing], putative / glutamine amidotransferase, putative (EC 6.3.5.2), encoded by PSS11400.
- Xanthosine 5'-phosphate + H2O_c -> Xanthosine + Orthophosphate_c in the cytosol. acid phosphatase survival protein SurE, putative (EC 3.1.3.5), encoded by PSR96918 or PSR96172 or PSR85359 or PSR92726.
- Hypoxanthine + Oxygen_c + H2O_c -> Xanthine + H2O2 in the cytosol. xanthine dehydrogenase, putative (EC 1.17.1.4, 1.17.3.2, 1.17.3.2), encoded by PSR86829.
- Xanthine + NADH -> Hypoxanthine + NAD+ + H2O_c in the cytosol. xanthine dehydrogenase, putative (EC 1.17.1.4, 1.17.3.2, 1.17.3.2), encoded by PSR86829.
- Xanthine + NAD+ + H2O_c -> Urate + NADH + H+_c in the cytosol. xanthine dehydrogenase, putative (EC 1.17.1.4, 1.17.3.2, 1.17.3.2), encoded by PSR86829.
- Urate + Oxygen_c + H2O_c -> 5-Hydroxyisourate + H2O2 in the cytosol. uricase / urate oxidase / nodulin 35, putative (EC 1.7.3.3), encoded by PSS04993.
- Xanthine + H2O_c + Oxygen_c -> Urate + H2O2 in the cytosol. xanthine dehydrogenase, putative (EC 1.17.1.4, 1.17.3.2, 1.17.3.2), encoded by PSR86829.
- ATP_c + 5'-Phosphoribosyl-N-formylglycinamide + L-Glutamine_c + H2O_c -> 2-(Formamido)-N1-(5'-phosphoribosyl)acetamidine + ADP_c + Orthophosphate_c + L-Glutamate_c in the cytosol. AIR synthase-related family protein (EC 6.3.5.3), encoded by PSR93128 or PSS33964.
- ITP + H2O_c -> IMP + Pyrophosphate_c in the cytosol. inosine triphosphate pyrophosphatase, putative, HAM1 family protein (EC 3.6.1.19), encoded by PSS35889.
- dGTP_c + H2O_c -> dGMP + Pyrophosphate_c in the cytosol. inosine triphosphate pyrophosphatase, putative, HAM1 family protein (EC 3.6.1.19), encoded by PSS35889.
- GTP_c + H2O_c -> GMP + Pyrophosphate_c in the cytosol. inosine triphosphate pyrophosphatase, putative, HAM1 family protein (EC 3.6.1.19), encoded by PSS35889.
- XTP + H2O_c -> Xanthosine 5'-phosphate + Pyrophosphate_c in the cytosol. inosine triphosphate pyrophosphatase, putative, HAM1 family protein (EC 3.6.1.19), encoded by PSS35889.
- GDP + H2O_c -> GMP + Orthophosphate_c in the cytosol. apyrase (EC 3.6.1.5), encoded by PSR84588 or PSS13744 or PSS36221 or PSR84588 or PSS13744 or PSS36221.
- GTP_c + H2O_c -> GDP + Orthophosphate_c in the cytosol. apyrase (EC 3.6.1.5), encoded by PSR84588 or PSS13744 or PSS36221 or PSR84588 or PSS13744 or PSS36221.
- ITP + H2O_c -> IDP + Orthophosphate_c in the cytosol. apyrase (EC 3.6.1.5), encoded by PSR84588 or PSS13744 or PSS36221 or PSR84588 or PSS13744 or PSS36221.
- IDP + H2O_c -> IMP + Orthophosphate_c in the cytosol. apyrase (EC 3.6.1.5), encoded by PSR84588 or PSS13744 or PSS36221 or PSR84588 or PSS13744 or PSS36221.
- (S)(+)-Allantoin + H2O_c -> Allantoate in the cytosol. (S)(+)-Allantoin amidohydrolase (EC 3.5.2.5), encoded by PSS04780.
- ATP_c + Sulfate_c -> Pyrophosphate_c + Adenylyl sulfate in the cytosol. sulfate adenylyltransferase 3 / ATP-sulfurylase 3 (APS3) (EC 2.7.7.4), encoded by PSR92767 or PSS31267 or PSR99602 or PSS33831 or PSR92767 or PSS31267 or PSR99602.
- GDP + Thioredoxin -> dGDP + Oxidized thioredoxin + H2O_c in the cytosol. ribonucleoside-diphosphate reductase small chain, putative / ribonucleotide reductase, putative (EC 1.17.4.1), encoded by PSS30275 or PSS26683 or PSR85298 or PSR95943 or PSR96769 or PSS07670 or PSR96769 or PSR95943 or PSS07670 or PSR85298.
- 1-(5-Phospho-D-ribosyl)-5-amino-4-imidazolecarboxylate <-> Aminoimidazole ribotide + CO2_c in the cytosol. phosphoribosylaminoimidazole carboxylase family protein / AIR carboxylase family protein (EC 4.1.1.21), encoded by PSR92905 or PSR98807.
- 5-Amino-4-imidazole carboxylate -> 5-Aminoimidazole + CO2_c in the cytosol. 2,3-biphosphoglycerate-independent phosphoglycerate mutase family protein / phosphoglyceromutase family protein (EC 4.1.1.-), encoded by PSR87791.

Genes: PSR86653, PSR90016, PSR95146, PSS26263, PSS17305, PSS07630, PSR89425, PSR96793, PSR95968, PSR91224, PSR95735, PSR87576, PSS18074, PSS07338, PSR96177, PSS13389, PSR96278, PSS10367, PSS24833, PSS07270, PSS18162, PSS01332, PSS36147, PSS13923, PSS36394, PSS35172, PSR89632, PSS11846, PSS11573, PSR96840, PSS20756, PSS26393, PSS07869, PSR88454, PSS14536, PSR86835, PSS11414, PSS21710, PSS26014, PSS29482, PSS31288, PSR99618, PSS00058, PSS19909, PSS19818, PSS21363, PSS29532, PSS21766, PSS12123, PSS07234, PSR96098, PSS07493, PSR84100, PSS21021, PSS01326, PSS35840, PSS26027, PSS31297, PSS19112, PSS30696, PSS36027, PSS21230, PSR99908, PSS31486, PSS15687, PSS24433, PSS15688, PSS01781, PSR95155, PSS07977, PSS20746, PSS34783, PSS11343, PSS36382, PSS19072, PSS15999, PSS01415, PSS18180, PSS01416, PSR98874, PSS05062, PSS23588, PSR98521, PSR86624, PSS05616, PSR89998, PSR95688, PSS05596, PSS16183, PSR96363, PSR91456, PSS09356, PSR84963, PSR87772, PSS13452, PSR91107, PSS30605, PSR87841, PSR90931, PSR91120, PSS05696, PSS14471, PSR98747, PSS04951, PSS11864, PSS19397, PSR96760, PSR95928, PSS28776, PSS07688, PSR96918, PSR96172, PSR85359, PSR92726, PSR89222, PSR91653, PSS04416, PSS28578, PSS34274, PSS21088, PSR90280, PSR90949, PSS34913, PSR98327, PSR98485, PSS23618, PSR98859, PSS11304, PSS09370, PSS04248, PSR96753, PSR85187, PSS01463, PSR92767, PSS31267, PSR99602, PSS33831, PSR91656, PSR89219, PSS10081, PSS24570, PSS21713, PSS26009, PSS34496, PSR92593, PSS11400, PSR98428, PSS04705, PSR86829, PSS30275, PSS26683, PSR85298, PSR95943, PSR96769, PSS07670, PSS04993, PSS02906, PSS29152, PSR92905, PSR98807, PSR93128, PSS33964, PSS17372, PSR87791, PSS34843, PSS35889, PSR84588, PSS13744, PSS36221, PSS04780